One subsystem of Gut microbiome atlas model msp_0104, a genome-scale metabolic model of Emergencia timonensis (metagenomic species pangenome msp_0104): 10 reactions.
The model file names no subsystems; reactions are grouped by the subsystem or pathway that their identifiers have in BiGG, VMH, KEGG or MetaCyc, so a group may be only a fragment of its pathway.

- CoA + Acetoacetyl-CoA => 2 Acetyl-CoA in the cytosol. Acetyl-CoA:acetyl-CoA C-acetyltransferase (EC 2.3.1.16, 2.3.1.9), no gene assigned.
- FADH2 + (2E)-Hexadecenoyl-CoA => FAD + Palmitoyl-CoA in the cytosol. Palmitoyl-CoA:oxygen 2-oxidoreductase (EC 1.3.3.6, 1.3.99.3, 1.3.99.13, 1.3.99.-), no gene assigned.
- (S)-3-Hydroxybutyryl-CoA <=> H2O + Crotonyl-CoA in the cytosol. (S)-3-Hydroxybutanoyl-CoA hydro-lyase (EC 4.2.1.17), no gene assigned.
- Crotonyl-CoA + FADH2 => FAD + Butyryl-CoA in the cytosol. Butanoyl-CoA:oxygen 2-oxidoreductase (EC 1.3.3.6, 1.3.99.2, 1.3.99.3, 1.3.99.-), no gene assigned.
- FADH2 + (2E)-Octenoyl-CoA => FAD + Octanoyl-CoA in the cytosol. Octanoyl-CoA:oxygen 2-oxidoreductase (EC 1.3.3.6, 1.3.99.3, 1.3.99.13, 1.3.99.-), no gene assigned.
- FADH2 + (2E)-Dodecenoyl-CoA => FAD + Lauroyl-CoA in the cytosol. Lauroyl-CoA:(acceptor) 2,3-oxidoreductase (EC 1.3.3.6, 1.3.99.3, 1.3.99.13, 1.3.99.-), no gene assigned.
- FADH2 + (2E)-Tetradecenoyl-CoA => FAD + Myristoyl-CoA in the cytosol. Tetradecanoyl-CoA:(acceptor) 2,3-oxidoreductase (EC 1.3.3.6, 1.3.99.3, 1.3.99.13, 1.3.99.-), no gene assigned.
- FADH2 + (2E)-Hexenoyl-CoA => FAD + Hexanoyl-CoA in the cytosol. Hexanoyl-CoA:(acceptor) 2,3-oxidoreductase (EC 1.3.3.6, 1.3.99.2, 1.3.99.3, 1.3.99.13, 1.3.99.-), no gene assigned.
- FADH2 + (2E)-Decenoyl-CoA => FAD + Decanoyl-CoA in the cytosol. Decanoyl-CoA:(acceptor) 2,3-oxidoreductase (EC 1.3.3.6, 1.3.99.3, 1.3.99.13, 1.3.99.-), no gene assigned.
- NADH + H+ + RCHO => NAD + 1-Alcohol in the cytosol. primary_alcohol:NAD+ oxidoreductase (EC 1.1.1.1, 1.1.1.71), no gene assigned.

Subsystem: Fatty Acid Degradation